One subsystem of EMBL GEMs Geodermatophilus obscurus DSM 43161, a genome-scale metabolic model of Geodermatophilus obscurus DSM 43161: 12 reactions and 5 genes.
The model file names no subsystems; reactions are grouped by the subsystem or pathway that their identifiers have in BiGG, VMH, KEGG or MetaCyc, so a group may be only a fragment of its pathway.

1. Murein D,D-carboxypeptidase (murein5p3p) (periplasm), EC 3.4.16.4
   H2O + Two linked disacharide pentapeptide and tripeptide murein units (uncrosslinked, middle of chain) → D-Alanine + Two linked disacharide tetrapeptide and tripeptide murein units (uncrosslinked, middle of chain)  (periplasm)
   Genes: WP_083427160.1

2. Murein L,D-carboxypeptidase (murein4p3p) (periplasm), EC 3.4.17.13
   H2O + Two linked disacharide tetrapeptide and tripeptide murein units (uncrosslinked, middle of chain) → D-Alanine + Two linked disacharide tripeptide murein units (uncrosslinked, middle of chain)  (periplasm)

3. Murein polymerizing transglycosylase
   2 Undecaprenyl-diphospho-N-acetylmuramoyl-(N-acetylglucosamine)-L-ala-D-glu-meso-2,6-diaminopimeloyl-D-ala-D-ala [cytosol] → 2 H+ [cytosol] + 2 Undecaprenyl diphosphate [cytosol] + Two linked disacharide pentapeptide murein units (uncrosslinked, middle of chain) [periplasm]
   Genes: WP_075013889.1 or WP_083427182.1 or (WP_075013889.1 and WP_075014199.1)

4. Murein crosslinking transpeptidase 1A:(A2pm->D-ala) (periplasm)
   Two linked disacharide pentapeptide murein units (uncrosslinked, middle of chain) → D-Alanine + Two disacharide linked murein units, pentapeptide crosslinked tetrapeptide (A2pm->D-ala) (middle of chain)  (periplasm)
   Genes: WP_075013889.1 or WP_075015674.1

5. Murein D,D-carboxypeptidase (murein5px4p) (periplasm), EC 3.4.16.4
   H2O + Two disacharide linked murein units, pentapeptide crosslinked tetrapeptide (A2pm->D-ala) (middle of chain) → D-Alanine + Two disacharide linked murein units, tetrapeptide corsslinked tetrapeptide (A2pm->D-ala) (middle of chain)  (periplasm)
   Genes: WP_083427160.1

6. Murein crosslinking transpeptidase 1B:(A2pm->A2pm) (periplasm)
   Two linked disacharide pentapeptide murein units (uncrosslinked, middle of chain) → D-Alanyl-D-alanine + Two disacharide linked murein units, pentapeptide corsslinked tripeptide (A2pm->A2pm) (middle of chain)  (periplasm)
   Genes: WP_075013889.1 or WP_075015674.1

7. Murein D,D-carboxypeptidase (murein5p5p) (periplasm), EC 3.4.16.4
   H2O + Two linked disacharide pentapeptide murein units (uncrosslinked, middle of chain) → D-Alanine + Two linked disacharide pentapeptide and tetrapeptide murein units (uncrosslinked, middle of chain)  (periplasm)
   Genes: WP_083427160.1

8. Murein D,D-carboxypeptidase (murein5p4p) (periplasm), EC 3.4.16.4
   H2O + Two linked disacharide pentapeptide and tetrapeptide murein units (uncrosslinked, middle of chain) → D-Alanine + Two linked disacharide tetrapeptide murein units (uncrosslinked, middle of chain)  (periplasm)
   Genes: WP_083427160.1

9. Murein L,D-carboxypeptidase (murein4p4p) (periplasm), EC 3.4.17.13
   H2O + Two linked disacharide tetrapeptide murein units (uncrosslinked, middle of chain) → D-Alanine + Two linked disacharide tetrapeptide and tripeptide murein units (uncrosslinked, middle of chain)  (periplasm)

10. Murein polymerizing transglycosylase 2 (three linked units)
   Undecaprenyl-diphospho-N-acetylmuramoyl-(N-acetylglucosamine)-L-ala-D-glu-meso-2,6-diaminopimeloyl-D-ala-D-ala [cytosol] + Two linked disacharide pentapeptide murein units (uncrosslinked, middle of chain) [periplasm] → H+ [cytosol] + Undecaprenyl diphosphate [cytosol] + Three linked disacharide pentapeptide murein units (uncrosslinked, middle of chain) [periplasm]
   Genes: WP_075013889.1 or (WP_075013889.1 and WP_075014199.1)

11. Murein crosslinking transpeptidase 1A:(A2pm->D-ala) (periplasm)
   Three linked disacharide pentapeptide murein units (uncrosslinked, middle of chain) → 2 D-Alanine + Three disacharide linked murein units (pentapeptide crosslinked tetrapeptide (A2pm->D-ala) tetrapeptide corsslinked tetrapeptide (A2pm->D-ala)) (middle of chain)  (periplasm)
   Genes: WP_075013889.1 or WP_075015674.1

12. Murein D,D-carboxypeptidase (murein5px4px4p) (periplasm), EC 3.4.16.4
   H2O + Three disacharide linked murein units (pentapeptide crosslinked tetrapeptide (A2pm->D-ala) tetrapeptide corsslinked tetrapeptide (A2pm->D-ala)) (middle of chain) → D-Alanine + Three disacharide linked murein units (tetrapeptide crosslinked tetrapeptide (A2pm->D-ala) & tetrapeptide corsslinked tetrapeptide (A2pm->D-ala)) (middle of chain)  (periplasm)
   Genes: WP_083427160.1

Genes: WP_075013889.1, WP_075015674.1, WP_083427160.1, WP_083427182.1, WP_075014199.1

Subsystem: Murein Biosynthesis